fatty acid beta-oxidation VI (peroxisome) in an organism or community that the file does not name
Subsystem of output_pathwaytools_HS (PaulineGHG/aucomana), a genome-scale metabolic model of an organism or community that the file does not name. It holds 4 reactions and 7 genes.

- a 2,3,4-saturated fatty acid + coenzyme A + ATP → a 2,3,4-saturated fatty acyl CoA + diphosphate + AMP in the cytosol. 2,3,4-saturated fatty acyl-CoA synthetase, encoded by CP000802_1_1885.
- a (2E)-2-enoyl-CoA + H2O → a 2,3,4-saturated (3S)-3-hydroxyacyl-CoA in the cytosol. fatty oxidation complex, alpha subunit FadJ, encoded by (CP000802_1_4069) or (CP000802_1_1476) or (CP000802_1_2481).
- a 2,3,4-saturated (3S)-3-hydroxyacyl-CoA + NAD+ → NADH + a 2,3,4-saturated 3-oxoacyl-CoA + H+ in the cytosol. fatty oxidation complex, alpha subunit FadJ, encoded by (CP000802_1_4069) or (CP000802_1_2481).
- coenzyme A + a 2,3,4-saturated 3-oxoacyl-CoA → a 2,3,4-saturated fatty acyl CoA + acetyl-CoA in the cytosol. acetyl-CoA C-acyltransferase FadI, encoded by (CP000802_1_1479) or (CP000802_1_4068) or (CP000802_1_2482).